AGORA2 Escherichia coli DEC7B: Nucleotide salvage pathway
Organism: Escherichia coli DEC7B
4 reactions and 6 genes.

reaction | equation | compartment | EC | gene rule | PMID
ADPT: Adenine Phosphoribosyltransferase | Adenine + 5-Phospho-alpha-D-ribose 1-diphosphate => AMP + Diphosphate | cytosol | 2.4.2.7, 2.4.2.8 | WP_001424112.1 or ECDEC7B_RS21135 | -
GUAPRT: Guanine Phosphoribosyltransferase | Guanine + 5-Phospho-alpha-D-ribose 1-diphosphate => GMP + Diphosphate | cytosol | 2.4.2.22, 2.4.2.7, 2.4.2.8 | ECDEC7B_RS23030 or ECDEC7B_RS22450 | -
HXPRT: Hypoxanthine Phosphoribosyltransferase (Hypoxanthine) | Hypoxanthine + 5-Phospho-alpha-D-ribose 1-diphosphate => IMP + Diphosphate | cytosol | 2.4.2.8 | ECDEC7B_RS23030 | -
UPPRT: uracil phosphoribosyltransferase | 5-Phospho-alpha-D-ribose 1-diphosphate + uracil => Diphosphate + UMP | cytosol | 2.4.2.9 | unknown gene and (WP_001295473.1 or ECDEC7B_RS11255) | -